Pentose phosphate pathway in an organism or community that the file does not name
Subsystem of draft (petemeng/metagenomics-best-practices), a genome-scale metabolic model of an organism or community that the file does not name. It holds 12 reactions and 10 genes.
The model file names no subsystems; reactions are grouped by the subsystem or pathway that their identifiers have in BiGG, VMH, KEGG or MetaCyc, so a group may be only a fragment of its pathway.

- Beta D glucose 6 phosphate + NADP+ -> 6-phospho-D-glucono-1,5-lactone + H+ + NADPH in the cytosol. Beta-D-Glucose-6-phosphate NADP+ 1-oxoreductase (EC 1.1.1.363, 1.1.1.49), encoded by TRUNC_100__k141_31077_2.
- D-Glucose 6-phosphate + NADP+ <-> 6-phospho-D-glucono-1,5-lactone + H+ + NADPH in the cytosol. Glucose 6-phosphate dehydrogenase (EC 1.1.1.363, 1.1.1.49), encoded by TRUNC_100__k141_31077_2.
- 6-phospho-D-glucono-1,5-lactone + H2O -> 6-Phospho-D-gluconate + H+ in the cytosol. 6-phosphogluconolactonase (EC 3.1.1.31), encoded by TRUNC_100__k141_12914_15.
- 6-Phospho-D-gluconate + NADP+ -> CO2 + NADPH + D-Ribulose 5-phosphate in the cytosol. Phosphogluconate dehydrogenase (EC 1.1.1.351, 1.1.1.44), encoded by TRUNC_100__k141_31077_3.
- D-Ribulose 5-phosphate <-> D-Xylulose 5-phosphate in the cytosol. Ribulose 5-phosphate 3-epimerase (EC 5.1.3.1), encoded by TRUNC_100__k141_13204_7.
- Phosphate + D-Xylulose 5-phosphate -> Acetyl phosphate + Glyceraldehyde 3-phosphate + H2O in the cytosol. Phosphoketolase (xylulose-5-phosphate utilizing), encoded by TRUNC_100__k141_13204_21.
- Glyceraldehyde 3-phosphate + Sedoheptulose 7-phosphate <-> D-Erythrose 4-phosphate + D-Fructose 6-phosphate in the cytosol. Transaldolase (EC 2.2.1.2), encoded by TRUNC_100__k141_13204_20.
- Sedoheptulose 1,7-bisphosphate <-> Dihydroxyacetone phosphate + D-Erythrose 4-phosphate in the cytosol. Sedoheptulose 1,7-bisphosphate D-glyceraldehyde-3-phosphate-lyase (EC 4.1.2.13), encoded by TRUNC_100__k141_55353_16.
- D-Erythrose 4-phosphate + D-Xylulose 5-phosphate <-> D-Fructose 6-phosphate + Glyceraldehyde 3-phosphate in the cytosol. Transketolase (EC 2.2.1.1), encoded by TRUNC_100__k141_55353_12.
- Alpha-D-Ribose 5-phosphate + D-Xylulose 5-phosphate <-> Glyceraldehyde 3-phosphate + Sedoheptulose 7-phosphate in the cytosol. Transketolase (EC 2.2.1.1), encoded by TRUNC_100__k141_55353_12.
- ATP + Sedoheptulose 7-phosphate -> ADP + H+ + Sedoheptulose 1,7-bisphosphate in the cytosol. Phosphofructokinase (s7p) (EC 2.7.1.11), encoded by TRUNC_100__k141_52732_3.
- Alpha-D-Ribose 5-phosphate <-> D-Ribulose 5-phosphate in the cytosol. Ribose-5-phosphate isomerase (EC 5.3.1.6), encoded by TRUNC_100__k141_33607_17.

Genes: TRUNC_100__k141_55353_16, TRUNC_100__k141_31077_2, TRUNC_100__k141_31077_3, TRUNC_100__k141_52732_3, TRUNC_100__k141_12914_15, TRUNC_100__k141_13204_21, TRUNC_100__k141_13204_7, TRUNC_100__k141_33607_17, TRUNC_100__k141_13204_20, TRUNC_100__k141_55353_12